ArabidopsisCoreModel (emilpaulitz/PCM): Purine metabolism,Nucleotide metabolism,
Organism: an organism or community that the file does not name
4 reactions and 4 genes.

reaction | equation | compartment | EC | gene rule | PMID
ATP:IDP phosphotransferase | H+ + ATP + IDP ⇌ ADP + ITP | chloroplast | 2.7.4.6 | At4g11010 or At4g23895 or At4g23900 or At5g63310 | -
GTP phosphohydrolase | H2O + Guanosine triphosphate → H+ + Orthophosphate + Guanosine diphosphate | chloroplast | 3.6.1.5, 3.6.5.1, 3.6.5.2, 3.6.5.3 | - | -
xanthosine-5'-phosphate:ammonia ligase (AMP-forming) | ATP + Ammonia + Xanthosine 5'-phosphate → 2 H+ + Adenosine 5-phosphate + Diphosphate, Pyrophosphate + GMP | chloroplast | 6.3.5.2 | - | -
adenosine 5'-monophosphate phosphohydrolase | H2O + Adenosine 5-phosphate → Orthophosphate + Adenosine | chloroplast | 3.1.3.5 | - | -

Genes: At4g11010, At4g23895, At4g23900, At5g63310